Cyanoamino acid metabolism in Burkholderia cepacia (strain J2315 / LMG 16656)
Subsystem of Path2Models BMID000000141094, a genome-scale metabolic model of Burkholderia cepacia (strain J2315 / LMG 16656). It holds 12 reactions and 22 genes.
The model assigns no subsystems; reactions are grouped by the KEGG pathway of their KEGG reaction, so a group may be only a fragment of its pathway. Arrows are two-way because the pipeline did not curate directions.

1. 5,10-Methylenetetrahydrofolate:glycine hydroxymethyltransferase (MNXR2619_i), EC 2.1.2.1
   (6R)-5,10-methylenetetrahydrofolate + H2O + glycine <-> L-serine + (6S)-5,6,7,8-tetrahydrofolate  (intracellular)
   Genes: BCAL3197 or BCAM2326 or BCAL0075 or MetaCyc_GJI4_5957_MONOMER or MetaCyc_GJI4_3278_MONOMER

2. alpha-Aminopropiononitrile aminohydrolase (MNXR35865_i), EC 3.5.5.1
   H(+) + 2 H2O + alpha-aminopropionitrile <-> NH4(+) + alanine  (intracellular)
   Genes: BCAL3280 or BCAL3323

3. L-Asparagine amidohydrolase (MNXR842_i), EC 3.5.1.1, 3.5.1.38, 3.5.5.4
   NH4(+) + L-aspartate(1-) <-> L-asparagine zwitterion + H2O  (intracellular)
   Genes: BCAL1953 or BCAM2044 or MetaCyc_GJI4_4812_MONOMER or MetaCyc_GJI4_4916_MONOMER or MetaCyc_GJI4_1989_MONOMER

4. L-aspartate:ammonia ligase (AMP-forming) (MNXR844_i), EC 6.3.1.1, 6.3.5.4
   H(+) + diphosphate(3-) + AMP + L-asparagine zwitterion <-> NH4(+) + ATP + L-aspartate(1-)  (intracellular)
   Genes: BCAL1953 or BCAM2044 or MetaCyc_GJI4_5673_MONOMER or MetaCyc_GJI4_1873_MONOMER

5. gamma-Amino-gamma-cyanobutanoate aminohydrolase (MNXR59296_i), EC 3.5.5.1
   2 H2O + gamma-Amino-gamma-cyanobutanoate <-> NH4(+) + glutamate(1-)  (intracellular)
   Genes: BCAL3280 or BCAL3323

6. (5-Glutamyl)-peptide:amino-acid 5-glutamyltransferase (MNXR41383_i), EC 2.3.2.2
   H2O + gamma-Glutamyl-beta-cyanoalanine <-> H(+) + 3-cyano-L-alaninate + L-glutamate  (intracellular)
   Genes: BCAL0714 or BCAL0930 or BCAM1309 or BCAM1955 or BCAS0751

7. gamma-Glutamyl-beta-aminopropiononitrile amidohydrolase (MNXR59575_i), EC 2.3.2.2
   H2O + gamma-glutamyl-beta-aminopropiononitrile <-> β-aminopropionitrile + L-glutamate  (intracellular)
   Genes: BCAL0714 or BCAL0930 or BCAM1309 or BCAM1955 or BCAS0751

8. RXN-5341.c (MNXR22682_i), EC 3.2.1.21
   H2O + linamarin <-> beta-D-glucose + 2-hydroxy-2-methylpropanenitrile  (intracellular)
   Genes: BCAL2619 or BCAM1326 or MetaCyc_GJI4_4953_MONOMER

9. RXN-9674.c (MNXR23958_i), EC 3.2.1.21
   beta-D-glucose + (2R)-2-hydroxy-2-methylbutanenitrile <-> lotaustralin + H2O  (intracellular)
   Genes: BCAL2619 or BCAM1326 or MetaCyc_GJI4_4953_MONOMER

10. RXN-9588.c (MNXR12066_i), EC 3.2.1.-, 3.2.1.21
   H2O + dhurrin <-> beta-D-glucose + (S)-4-hydroxymandelonitrile  (intracellular)
   Genes: BCAL2619 or BCAM1326

11. amygdalin beta-glucosidase (MNXR8496_i), EC 3.2.1.117, 3.2.1.21
   H2O + (R)-amygdalin <-> (R)-prunasin + D-glucopyranose  (intracellular)
   Genes: BCAL2619 or BCAM1326

12. (R)-Prunasin beta-D-glucohydrolase (MNXR8497_i), EC 3.2.1.118, 3.2.1.21
   H2O + (R)-prunasin <-> mandelonitrile + D-glucopyranose  (intracellular)
   Genes: BCAL2619 or BCAM1326

Genes: BCAL1953, BCAM2044, MetaCyc_GJI4_4812_MONOMER, MetaCyc_GJI4_4916_MONOMER, MetaCyc_GJI4_1989_MONOMER, BCAL3197, BCAM2326, BCAL0075, MetaCyc_GJI4_5957_MONOMER, MetaCyc_GJI4_3278_MONOMER, BCAL3280, BCAL3323, BCAL0714, BCAL0930, BCAM1309, BCAM1955, BCAS0751, BCAL2619, BCAM1326, MetaCyc_GJI4_4953_MONOMER, MetaCyc_GJI4_5673_MONOMER, MetaCyc_GJI4_1873_MONOMER